839.0 (lanl/friendlyNets): Amino sugar and nucleotide sugar metabolism
Organism: Xylanibacter ruminicola
10 reactions and 9 genes.
The model file names no subsystems; reactions are grouped by the subsystem or pathway that their identifiers have in BiGG, VMH, KEGG or MetaCyc, so a group may be only a fragment of its pathway.

reaction | equation | compartment | EC | gene rule | PMID
rxn08044_c0: N-acetylmuramate 6-phosphate hydro-lyase (N-acetyl-D-glucosamine 6-phosphate forming) | MurNAc 6-phosphate + H2O <-> D-Lactate + N-Acetyl-D-glucosamine 6-phosphate + H+ | cytosol | 4.2.1.126 | QVJ79868.1 | -
rxn02285_c0: UDP-N-acetylmuramate:NADP+ oxidoreductase | NADP + UDP-MurNAc <-> UDP-N-acetylglucosamine enolpyruvate + NADPH + H+ | cytosol | 1.1.1.158, 1.3.1.98 | QVJ81472.1 | -
rxn00016_c0: chitobiose N-acetylglucosaminohydrolase | Chitobiose + H2O -> 2 N-Acetyl-D-glucosamine | cytosol | 3.2.1.52 | QVJ80993.1 | -
rxn01485_c0: D-Glucosamine 1-phosphate 1,6-phosphomutase | D-Glucosamine1-phosphate <-> D-Glucosamine phosphate | cytosol | 5.4.2.10 | QVJ81209.1 or QVJ81693.1 | -
rxn00552_c0: D-glucosamine-6-phosphate aminohydrolase (ketol isomerizing) | H2O + D-Glucosamine phosphate -> NH3 + D-fructose-6-phosphate | cytosol | 3.5.99.6 | QVJ80994.1 or QVJ81860.1 | -
rxn03638_c0: Acetyl-CoA:D-glucosamine-1-phosphate N-acetyltransferase | Acetyl-CoA + D-Glucosamine1-phosphate -> N-Acetyl-D-glucosamine1-phosphate + CoA + H+ | cytosol | 2.3.1.157 | - | -
rxn00293_c0: UTP:N-acetyl-alpha-D-glucosamine-1-phosphate uridylyltransferase | UTP + N-Acetyl-D-glucosamine1-phosphate -> PPi + UDP-N-acetylglucosamine | cytosol | 2.7.7.23 | - | -
rxn00292_c0: UDP-N-acetyl-D-glucosamine 2-epimerase | H2O + UDP-N-acetylglucosamine -> N-Acetyl-D-mannosamine + UDP | cytosol | 3.2.1.183, 5.1.3.14 | QVJ80747.1 | -
rxn00297_c0: UDP-N-acetyl-D-glucosamine 2-epimerase | UDP-N-acetylglucosamine <-> UDP-N-acetyl-D-mannosamine | cytosol | 5.1.3.14 | QVJ80747.1 | -
rxn00461_c0: Phosphoenolpyruvate:UDP-N-acetyl-D-glucosamine 1-carboxyvinyl-transferase | UDP-N-acetylglucosamine + Phosphoenolpyruvate -> Phosphate + UDP-N-acetylglucosamine enolpyruvate | cytosol | 2.5.1.7 | QVJ81998.1 | -